SRR22360842_bin.8 (ParkinsonLab/Chicken_microbiome): UTP and CTP de novo biosynthesis
Organism: an organism or community that the file does not name
3 reactions and 2 genes.

reaction | equation | compartment | EC | gene rule | PMID
ATP:UMP phosphotransferase | H+ + ATP + UMP <=> ADP + UDP | cytosol | 2.7.4.22, 2.7.4.14, 2.7.4.5 | k141_9333_366_1067 | -
ATP:CMP phosphotransferase | H+ + ATP + CMP => ADP + CDP | cytosol | 2.7.4.22, 2.7.4.14, 2.7.4.5 | k141_89184_768_1418 or k141_9333_366_1067 | -
ATP:dCMP phosphotransferase | H+ + ATP + dCMP <=> ADP + dCDP | cytosol | 2.7.4.22, 2.7.4.14, 2.7.4.5 | k141_89184_768_1418 or k141_9333_366_1067 | -

Genes: k141_9333_366_1067, k141_89184_768_1418